beta-Lactam resistance - Brevibacillus sp. HD3.3A
KEGG pathway breh01501
Organism: Brevibacillus sp. HD3.3A (Prokaryotes > Bacteria > Bacilli > Brevibacillus)
Projected from a reference pathway through KEGG orthologs, so not all of it need apply to this organism.
Only part of this genome's gene assignments is listed here.
Class: Human Diseases > Drug resistance: antimicrobial

Interactions and regulation (reference wiring, genes placed by orthology)
beta-Lactam antibiotics inhibits the complex of HP435_15730 [acrB] + HP435_14440 [acrA].
beta-Lactam antibiotics indirectly activates HP435_02910 [oppA]/HP435_21040 [oppA]/HP435_13200 [oppB].

Genes
HP435_14440: efflux RND transporter periplasmic adaptor subunit [K03585]
HP435_02910: peptide ABC transporter substrate-binding protein [K15580]
HP435_21040: peptide ABC transporter substrate-binding protein [K15580]
HP435_13200: ABC transporter permease [K15581]
HP435_15730: efflux RND transporter permease subunit [K18138]
